Terpenoid backbone biosynthesis in Parvimonas micra
Subsystem of 33033.16 (emmamglass/ProbioticsAndWomensHealth), a genome-scale metabolic model of Parvimonas micra. It holds 14 reactions and 9 genes.
The model file names no subsystems; reactions are grouped by the subsystem or pathway that their identifiers have in BiGG, VMH, KEGG or MetaCyc, so a group may be only a fragment of its pathway.
Identifiers like pmic:NW74_04385 are KEGG genes, often of other species, which seem to stand in for this genome's matching genes.

reaction | equation | compartment | EC | gene rule | PMID
(E)-4-hydroxy-3-methylbut-2-en-1-yl-diphosphate:oxidized ferredoxin | 2-C-methyl-D-erythritol2-4-cyclodiphosphate + 2 Reducedferredoxin + 2 H+ ⇌ 1-Hydroxy-2-methyl-2-butenyl 4-diphosphate + 2 Oxidizedferredoxin + H2O | cytosol | 1.17.7.1 | pmic:NW74_04385 | -
(E)-4-hydroxy-3-methylbut-2-en-1-yl diphosphate reductase | NADH + H+ + 1-Hydroxy-2-methyl-2-butenyl 4-diphosphate → H2O + NAD + DMAPP | cytosol | 1.17.1.2 | piv:NCTC13079_00754 | -
(2E,6E)-farnesyl diphosphate synthetase | DMAPP + Isopentenyldiphosphate → PPi + H+ + Geranyldiphosphate | cytosol | 2.5.1.1 | pmic:NW74_05835 | -
(2E,6E)-farnesyl diphosphate synthase | Geranyldiphosphate + Isopentenyldiphosphate → Farnesyldiphosphate + PPi + H+ | cytosol | 2.5.1.10 | pmic:NW74_05835 | -
Trans,Trans-Farnesyl-Diphosphate:Isopentenyl-Diphosphate Farnesyltranstransferase | Isopentenyldiphosphate + Farnesyldiphosphate → Geranylgeranyl diphosphate + PPi + H+ | cytosol | 2.5.1.29 | pmic:NW74_05835 | -
Heppp Synthase | 4 Isopentenyldiphosphate + Farnesyldiphosphate → all-trans-Heptaprenyl diphosphate + 4 PPi + 4 H+ | cytosol | 2.5.1.30 | sth:STH903 or pmic:NW74_04115 | -
Isopentenylpyrophosphate Isomerase | Isopentenyldiphosphate ⇌ DMAPP | cytosol | 5.3.3.2 | pmic:NW74_00220 | -
(E)-4-hydroxy-3-methylbut-2-en-1-yl diphosphate reductase | NADPH + H+ + 1-Hydroxy-2-methyl-2-butenyl 4-diphosphate → H2O + NADP + Isopentenyldiphosphate | cytosol | 1.17.1.2 | piv:NCTC13079_00754 | -
Di-Trans,Poly-Cis-Decaprenyl-Diphosphate:Isopentenyl-Diphosphate | 7 Isopentenyldiphosphate + trans,trans,cis-Geranylgeranyl diphosphate → Bactoprenyl diphosphate + 7 PPi + 7 H+ | cytosol | 2.5.1.31 | pmic:NW74_04400 | -
Cdp-Me Kinase | 4--cytidine5-diphospho-2-C-methyl-D-erythritol + ATP ⇌ 2-phospho-4--cytidine5-diphospho-2-C-methyl-D-erythritol + ADP + H+ | cytosol | 2.7.1.148 | pmic:NW74_06350 | -
2-C-methyl-D-erythritol 2,4-cyclodiphosphate synthase | CMP + 2-C-methyl-D-erythritol2-4-cyclodiphosphate → 2-phospho-4--cytidine5-diphospho-2-C-methyl-D-erythritol | cytosol | 4.6.1.12 | pmic:NW74_04355 | -
ATP:(R)-5-phosphomevalonate phosphotransferase | ATP + H+ + 5-phosphomevalonate ⇌ 5-diphosphomevalonate + ADP | cytosol | 2.7.4.2 | - | -
Atp:(R)-5-Diphosphomevalonate Carboxy-Lyase (Adding Atp; Isopentenyl-Diphosphate-Forming) | 5-diphosphomevalonate + ATP → Isopentenyldiphosphate + ADP + Phosphate + CO2 | cytosol | 4.1.1.33 | - | -
(R)-Mevalonate:NADP+ oxidoreductase (CoA acylating) | 2 NADP + CoA + Mevalonic acid ⇌ HMG-CoA + 2 NADPH + 2 H+ | cytosol | 1.1.1.34 | - | -